One subsystem of AGORA2 Bacteroides vulgatus ERR2221273, a genome-scale metabolic model of Bacteroides vulgatus ERR2221273, version 2.01: 3 reactions.

1. 7-alpha-hydroxysteroid dehydrogenase
   Cholate + NAD+ <-> 3alpha,12alpha-Dihydroxy-7-oxo-5beta-cholanate + H+ + NADH  (cytosol)

2. 7-alpha hydroxysteroid dehydrogenase, NAD+ dependent, cholate specific, periplasmatic
   Cholate [periplasm] + NAD+ [cytosol] <-> 3alpha,12alpha-Dihydroxy-7-oxo-5beta-cholanate [periplasm] + H+ [cytosol] + NADH [cytosol]

3. 7-alpha hydroxysteroid dehydrogenase, NAD+ dependent, chenodeoxycholate specific, periplasmatic
   chenodeoxycholate [periplasm] + NAD+ [cytosol] <-> 7-Dehydrochenodeoxycholate [periplasm] + H+ [cytosol] + NADH [cytosol]

Subsystem: Bile acid metabolism